# Nitrogen cycle - Staphylococcus aureus Bmb9393 (MRSA)
KEGG pathway saur01310
Organism: Staphylococcus aureus Bmb9393 (MRSA) (Prokaryotes > Bacteria > Bacilli > Staphylococcus)
Projected from a reference pathway through KEGG orthologs, so not all of it need apply to this organism.
Class: Pathway map

This map is essentially the same as map00910 Nitrogen metabolism, but an emphasis here is how chemical compounds are transformed as a biogeochemical cycle and how different microorganisms are involved in specific transformation processes represented by KEGG module M numbers. They include: nitrogen fixation of converting atmospheric nitrogen to ammonia by diazotrophs, such as Rhizobium and Klebsiella, nitrification or oxidation of ammonia to nitrite and nitrate by denitrifying bacteria, such as Nitrosospira, denitrification or reduction of nitrate ultimately to molecular nitrogen by denitrifying bacteria, such as Pseudomonas, dissimilatory nitrate reduction from nitrate to ammonia by many bacteria including Enterobacteria, and annamox or anaerobic ammonium oxidation for conversion of nitrite and ammonium ion directly to molecular nitrogen by certain Planctomycetota. In the nitrogen cycle, eukaryotes are involved only in the energy-consuming assimilatory nitrate reduction. More details of organism groups responsible for each transformation step can be viewed from Taxonomy mapping.

## Dissimilatory nitrate reduction, nitrate => ammonia (module M00530, partly present)
(1) Nitrate => Nitrite. Nitrite + Acceptor + H2O <=> Nitrate + Reduced acceptor (R00798, EC 1.7.99.-). Catalysed by nitrate reductase / nitrite oxidoreductase, alpha subunit: narG (SABB_01278); nitrate reductase / nitrite oxidoreductase, beta subunit: SABB_06294; nitrate reductase gamma subunit: narI (SABB_01281). Alternatively: Nitrate + Hydroquinone <=> Nitrite + Quinone + H2O (R09497, EC 1.7.5.1). Catalysed by nitrate reductase / nitrite oxidoreductase, alpha subunit: narG; nitrate reductase / nitrite oxidoreductase, beta subunit: SABB_06294; nitrate reductase gamma subunit: narI.
(2) Nitrite => Ammonia. Ammonia + 3 NAD+ + 2 H2O <=> Nitrite + 3 NADH + 3 H+ (R00787, EC 1.7.1.4). Catalysed by nitrite reductase [NAD(P)H] small subunit: nasE (SABB_01276); nitrite reductase [NAD(P)H] large subunit: nasD (SABB_01275).
